A KEGG organism pathway
Organism: Delftia tsuruhatensis (Prokaryotes > Bacteria > Betaproteobacteria > Delftia) (part 1 of 9)
Derived from the reference map by orthology, which does not show that the pathway is active here.

Reaction sequence 1
(1) Acetyl-[acyl-carrier protein] + Malonyl-[acyl-carrier protein] <=> Acetoacetyl-[acp]. Acetyl-[acyl-carrier protein] + Malonyl-[acyl-carrier protein] <=> Acetoacetyl-[acp] + CO2 + Acyl-carrier protein (R04355, EC 2.3.1.179, 2.3.1.41). Catalysed by 3-oxoacyl-[acyl-carrier-protein] synthase I: BI380_01975, BI380_05395, BI380_18265; 3-oxoacyl-[acyl-carrier-protein] synthase II: BI380_01990, BI380_26660, BI380_28925.
(2) Acetoacetyl-[acp] <=> (3R)-3-Hydroxybutanoyl-[acyl-carrier protein]. (3R)-3-Hydroxybutanoyl-[acyl-carrier protein] + NADP+ <=> Acetoacetyl-[acp] + NADPH + H+ (R04533, EC 1.1.1.100). Catalysed by 3-oxoacyl-[acyl-carrier protein] reductase: BI380_01105, BI380_01985, BI380_02395, BI380_12820, BI380_27295, BI380_28220, fabG (BI380_28915), fabG (BI380_31250).
(3) (3R)-3-Hydroxybutanoyl-[acyl-carrier protein] <=> But-2-enoyl-[acyl-carrier protein]. (3R)-3-Hydroxybutanoyl-[acyl-carrier protein] <=> But-2-enoyl-[acyl-carrier protein] + H2O (R04428, EC 4.2.1.59). Catalysed by 3-hydroxyacyl-[acyl-carrier protein] dehydratase / trans-2-decenoyl-[acyl-carrier protein] isomerase: BI380_18270; 3-hydroxyacyl-[acyl-carrier-protein] dehydratase: BI380_30980.
(4) But-2-enoyl-[acyl-carrier protein] <=> Butyryl-[acp]. Butyryl-[acp] + NAD+ <=> But-2-enoyl-[acyl-carrier protein] + NADH + H+ (R04429, EC 1.3.1.9). Catalysed by enoyl-[acyl-carrier protein] reductase I: BI380_08450, BI380_20915. Alternatively: Butyryl-[acp] + NADP+ <=> But-2-enoyl-[acyl-carrier protein] + NADPH + H+ (R04430, EC 1.3.1.10). Catalysed by enoyl-[acyl-carrier protein] reductase I: BI380_08450, BI380_20915.
(5) Butyryl-[acp] + Malonyl-[acyl-carrier protein] <=> 3-Oxohexanoyl-[acp]. Butyryl-[acp] + Malonyl-[acyl-carrier protein] <=> 3-Oxohexanoyl-[acp] + CO2 + Acyl-carrier protein (R04952, EC 2.3.1.179, 2.3.1.41). Catalysed by 3-oxoacyl-[acyl-carrier-protein] synthase I: BI380_01975, BI380_05395, BI380_18265; 3-oxoacyl-[acyl-carrier-protein] synthase II: BI380_01990, BI380_26660, BI380_28925.
(6) 3-Oxohexanoyl-[acp] <=> (3R)-3-Hydroxyhexanoyl-[acyl-carrier protein]. (3R)-3-Hydroxyhexanoyl-[acyl-carrier protein] + NADP+ <=> 3-Oxohexanoyl-[acp] + NADPH + H+ (R04953, EC 1.1.1.100). Catalysed by 3-oxoacyl-[acyl-carrier protein] reductase: BI380_01105, BI380_01985, BI380_02395, BI380_12820, BI380_27295, BI380_28220, fabG.
(7) (3R)-3-Hydroxyhexanoyl-[acyl-carrier protein] <=> trans-Hex-2-enoyl-[acp]. (3R)-3-Hydroxyhexanoyl-[acyl-carrier protein] <=> trans-Hex-2-enoyl-[acp] + H2O (R04954, EC 4.2.1.59). Catalysed by 3-hydroxyacyl-[acyl-carrier protein] dehydratase / trans-2-decenoyl-[acyl-carrier protein] isomerase: BI380_18270; 3-hydroxyacyl-[acyl-carrier-protein] dehydratase: BI380_30980.
(8) trans-Hex-2-enoyl-[acp] <=> Hexanoyl-[acp]. Hexanoyl-[acp] + NAD+ <=> trans-Hex-2-enoyl-[acp] + NADH + H+ (R04955, EC 1.3.1.9). Catalysed by enoyl-[acyl-carrier protein] reductase I: BI380_08450, BI380_20915. Alternatively: Hexanoyl-[acp] + NADP+ <=> trans-Hex-2-enoyl-[acp] + NADPH + H+ (R04956, EC 1.3.1.10). Catalysed by enoyl-[acyl-carrier protein] reductase I: BI380_08450, BI380_20915.
(9) Hexanoyl-[acp] + Malonyl-[acyl-carrier protein] <=> 3-Oxooctanoyl-[acp]. Hexanoyl-[acp] + Malonyl-[acyl-carrier protein] <=> 3-Oxooctanoyl-[acp] + CO2 + Acyl-carrier protein (R04957, EC 2.3.1.179, 2.3.1.41). Catalysed by 3-oxoacyl-[acyl-carrier-protein] synthase I: BI380_01975, BI380_05395, BI380_18265; 3-oxoacyl-[acyl-carrier-protein] synthase II: BI380_01990, BI380_26660, BI380_28925.
(10) 3-Oxooctanoyl-[acp] <=> (3R)-3-Hydroxyoctanoyl-[acyl-carrier protein]. (3R)-3-Hydroxyoctanoyl-[acyl-carrier protein] + NADP+ <=> 3-Oxooctanoyl-[acp] + NADPH + H+ (R04536, EC 1.1.1.100). Catalysed by 3-oxoacyl-[acyl-carrier protein] reductase: BI380_01105, BI380_01985, BI380_02395, BI380_12820, BI380_27295, BI380_28220, fabG.
(11) (3R)-3-Hydroxyoctanoyl-[acyl-carrier protein] <=> trans-Oct-2-enoyl-[acp]. (3R)-3-Hydroxyoctanoyl-[acyl-carrier protein] <=> trans-Oct-2-enoyl-[acp] + H2O (R04537, EC 4.2.1.59). Catalysed by 3-hydroxyacyl-[acyl-carrier protein] dehydratase / trans-2-decenoyl-[acyl-carrier protein] isomerase: BI380_18270; 3-hydroxyacyl-[acyl-carrier-protein] dehydratase: BI380_30980.
(12) trans-Oct-2-enoyl-[acp] <=> Octanoyl-[acp]. Octanoyl-[acp] + NAD+ <=> trans-Oct-2-enoyl-[acp] + NADH + H+ (R04958, EC 1.3.1.9). Catalysed by enoyl-[acyl-carrier protein] reductase I: BI380_08450, BI380_20915. Alternatively: Octanoyl-[acp] + NADP+ <=> trans-Oct-2-enoyl-[acp] + NADPH + H+ (R04959, EC 1.3.1.10). Catalysed by enoyl-[acyl-carrier protein] reductase I: BI380_08450, BI380_20915.
(13) Octanoyl-[acp] + Malonyl-[acyl-carrier protein] <=> 3-Oxodecanoyl-[acp]. Octanoyl-[acp] + Malonyl-[acyl-carrier protein] <=> 3-Oxodecanoyl-[acp] + CO2 + Acyl-carrier protein (R04960, EC 2.3.1.179, 2.3.1.41). Catalysed by 3-oxoacyl-[acyl-carrier-protein] synthase I: BI380_01975, BI380_05395, BI380_18265; 3-oxoacyl-[acyl-carrier-protein] synthase II: BI380_01990, BI380_26660, BI380_28925.
(14) 3-Oxodecanoyl-[acp] <=> (3R)-3-Hydroxydecanoyl-[acyl-carrier protein]. (3R)-3-Hydroxydecanoyl-[acyl-carrier protein] + NADP+ <=> 3-Oxodecanoyl-[acp] + NADPH (R04534, EC 1.1.1.100). Catalysed by 3-oxoacyl-[acyl-carrier protein] reductase: BI380_01105, BI380_01985, BI380_02395, BI380_12820, BI380_27295, BI380_28220, fabG.
(15) (3R)-3-Hydroxydecanoyl-[acyl-carrier protein] <=> trans-Dec-2-enoyl-[acp]. (3R)-3-Hydroxydecanoyl-[acyl-carrier protein] <=> trans-Dec-2-enoyl-[acp] + H2O (R04535, EC 4.2.1.59). Catalysed by 3-hydroxyacyl-[acyl-carrier protein] dehydratase / trans-2-decenoyl-[acyl-carrier protein] isomerase: BI380_18270; 3-hydroxyacyl-[acyl-carrier-protein] dehydratase: BI380_30980.
(16) trans-Dec-2-enoyl-[acp] <=> Decanoyl-[acp]. Decanoyl-[acp] + NAD+ <=> trans-Dec-2-enoyl-[acp] + NADH + H+ (R04961, EC 1.3.1.9). Catalysed by enoyl-[acyl-carrier protein] reductase I: BI380_08450, BI380_20915. Alternatively: Decanoyl-[acp] + NADP+ <=> trans-Dec-2-enoyl-[acp] + NADPH + H+ (R04962, EC 1.3.1.10). Catalysed by enoyl-[acyl-carrier protein] reductase I: BI380_08450, BI380_20915.
(17) Decanoyl-[acp] + Malonyl-[acyl-carrier protein] <=> 3-Oxododecanoyl-[acp]. Decanoyl-[acp] + Malonyl-[acyl-carrier protein] <=> 3-Oxododecanoyl-[acp] + CO2 + Acyl-carrier protein (R04963, EC 2.3.1.179, 2.3.1.41). Catalysed by 3-oxoacyl-[acyl-carrier-protein] synthase I: BI380_01975, BI380_05395, BI380_18265; 3-oxoacyl-[acyl-carrier-protein] synthase II: BI380_01990, BI380_26660, BI380_28925.
(18) 3-Oxododecanoyl-[acp] <=> (3R)-3-Hydroxydodecanoyl-[acyl-carrier protein]. (3R)-3-Hydroxydodecanoyl-[acyl-carrier protein] + NADP+ <=> 3-Oxododecanoyl-[acp] + NADPH + H+ (R04964, EC 1.1.1.100). Catalysed by 3-oxoacyl-[acyl-carrier protein] reductase: BI380_01105, BI380_01985, BI380_02395, BI380_12820, BI380_27295, BI380_28220, fabG.
(19) (3R)-3-Hydroxydodecanoyl-[acyl-carrier protein] <=> trans-Dodec-2-enoyl-[acp]. (3R)-3-Hydroxydodecanoyl-[acyl-carrier protein] <=> trans-Dodec-2-enoyl-[acp] + H2O (R04965, EC 4.2.1.59). Catalysed by 3-hydroxyacyl-[acyl-carrier protein] dehydratase / trans-2-decenoyl-[acyl-carrier protein] isomerase: BI380_18270; 3-hydroxyacyl-[acyl-carrier-protein] dehydratase: BI380_30980.
(20) trans-Dodec-2-enoyl-[acp] <=> Dodecanoyl-[acyl-carrier protein]. Dodecanoyl-[acyl-carrier protein] + NAD+ <=> trans-Dodec-2-enoyl-[acp] + NADH + H+ (R04724, EC 1.3.1.9). Catalysed by enoyl-[acyl-carrier protein] reductase I: BI380_08450, BI380_20915. Alternatively: Dodecanoyl-[acyl-carrier protein] + NADP+ <=> trans-Dodec-2-enoyl-[acp] + NADPH + H+ (R04725, EC 1.3.1.10). Catalysed by enoyl-[acyl-carrier protein] reductase I: BI380_08450, BI380_20915.
(21) Dodecanoyl-[acyl-carrier protein] + Malonyl-[acyl-carrier protein] <=> 3-Oxotetradecanoyl-[acp]. Dodecanoyl-[acyl-carrier protein] + Malonyl-[acyl-carrier protein] <=> 3-Oxotetradecanoyl-[acp] + CO2 + Acyl-carrier protein (R04726, EC 2.3.1.179, 2.3.1.41). Catalysed by 3-oxoacyl-[acyl-carrier-protein] synthase I: BI380_01975, BI380_05395, BI380_18265; 3-oxoacyl-[acyl-carrier-protein] synthase II: BI380_01990, BI380_26660, BI380_28925.
(22) 3-Oxotetradecanoyl-[acp] <=> (3R)-3-Hydroxytetradecanoyl-[acyl-carrier protein]. (3R)-3-Hydroxytetradecanoyl-[acyl-carrier protein] + NADP+ <=> 3-Oxotetradecanoyl-[acp] + NADPH + H+ (R04566, EC 1.1.1.100). Catalysed by 3-oxoacyl-[acyl-carrier protein] reductase: BI380_01105, BI380_01985, BI380_02395, BI380_12820, BI380_27295, BI380_28220, fabG.
(23) (3R)-3-Hydroxytetradecanoyl-[acyl-carrier protein] <=> trans-Tetradec-2-enoyl-[acp]. (3R)-3-Hydroxytetradecanoyl-[acyl-carrier protein] <=> trans-Tetradec-2-enoyl-[acp] + H2O (R04568, EC 4.2.1.59). Catalysed by 3-hydroxyacyl-[acyl-carrier protein] dehydratase / trans-2-decenoyl-[acyl-carrier protein] isomerase: BI380_18270; 3-hydroxyacyl-[acyl-carrier-protein] dehydratase: BI380_30980.
(24) trans-Tetradec-2-enoyl-[acp] <=> Tetradecanoyl-[acp]. Tetradecanoyl-[acp] + NAD+ <=> trans-Tetradec-2-enoyl-[acp] + NADH + H+ (R04966, EC 1.3.1.9). Catalysed by enoyl-[acyl-carrier protein] reductase I: BI380_08450, BI380_20915. Alternatively: Tetradecanoyl-[acp] + NADP+ <=> trans-Tetradec-2-enoyl-[acp] + NADPH + H+ (R04967, EC 1.3.1.10). Catalysed by enoyl-[acyl-carrier protein] reductase I: BI380_08450, BI380_20915.
(25) Tetradecanoyl-[acp] + Malonyl-[acyl-carrier protein] <=> 3-Oxohexadecanoyl-[acp]. Tetradecanoyl-[acp] + Malonyl-[acyl-carrier protein] <=> 3-Oxohexadecanoyl-[acp] + CO2 + Acyl-carrier protein (R04968, EC 2.3.1.179, 2.3.1.41). Catalysed by 3-oxoacyl-[acyl-carrier-protein] synthase I: BI380_01975, BI380_05395, BI380_18265; 3-oxoacyl-[acyl-carrier-protein] synthase II: BI380_01990, BI380_26660, BI380_28925.
(26) 3-Oxohexadecanoyl-[acp] <=> (3R)-3-Hydroxypalmitoyl-[acyl-carrier protein]. (3R)-3-Hydroxypalmitoyl-[acyl-carrier protein] + NADP+ <=> 3-Oxohexadecanoyl-[acp] + NADPH + H+ (R04543, EC 1.1.1.100). Catalysed by 3-oxoacyl-[acyl-carrier protein] reductase: BI380_01105, BI380_01985, BI380_02395, BI380_12820, BI380_27295, BI380_28220, fabG.
(27) (3R)-3-Hydroxypalmitoyl-[acyl-carrier protein] <=> trans-Hexadec-2-enoyl-[acp]. (3R)-3-Hydroxypalmitoyl-[acyl-carrier protein] <=> trans-Hexadec-2-enoyl-[acp] + H2O (R04544, EC 4.2.1.59). Catalysed by 3-hydroxyacyl-[acyl-carrier protein] dehydratase / trans-2-decenoyl-[acyl-carrier protein] isomerase: BI380_18270; 3-hydroxyacyl-[acyl-carrier-protein] dehydratase: BI380_30980.
(28) trans-Hexadec-2-enoyl-[acp] <=> Hexadecanoyl-[acp]. Hexadecanoyl-[acp] + NAD+ <=> trans-Hexadec-2-enoyl-[acp] + NADH + H+ (R04969, EC 1.3.1.9). Catalysed by enoyl-[acyl-carrier protein] reductase I: BI380_08450, BI380_20915. Alternatively: Hexadecanoyl-[acp] + NADP+ <=> trans-Hexadec-2-enoyl-[acp] + NADPH + H+ (R04970, EC 1.3.1.10). Catalysed by enoyl-[acyl-carrier protein] reductase I: BI380_08450, BI380_20915.

Reaction sequence 2
(1) Palmitoyl-CoA <=> trans-Hexadec-2-enoyl-CoA. Palmitoyl-CoA + FAD <=> trans-Hexadec-2-enoyl-CoA + FADH2 (R01279, EC 1.3.8.7, 1.3.8.8). Catalysed by acyl-CoA dehydrogenase: BI380_01280, BI380_02110, BI380_04560, BI380_08610, BI380_13570, BI380_22175, BI380_22745; long-chain-acyl-CoA dehydrogenase: BI380_21245, BI380_31570.
(2) trans-Hexadec-2-enoyl-CoA <=> (S)-3-Hydroxyhexadecanoyl-CoA. (S)-3-Hydroxyhexadecanoyl-CoA <=> trans-Hexadec-2-enoyl-CoA + H2O (R04738, EC 4.2.1.17). Catalysed by enoyl-CoA hydratase: BI380_16785.
(3) (S)-3-Hydroxyhexadecanoyl-CoA <=> 3-Oxopalmitoyl-CoA. (S)-3-Hydroxyhexadecanoyl-CoA + NAD+ <=> 3-Oxopalmitoyl-CoA + NADH + H+ (R04737, EC 1.1.1.35). Catalysed by 3-hydroxyacyl-CoA dehydrogenase: BI380_02260, BI380_17730, BI380_17990, BI380_30460.
(4) 3-Oxopalmitoyl-CoA <=> Tetradecanoyl-CoA + Acetyl-CoA. Tetradecanoyl-CoA + Acetyl-CoA <=> CoA + 3-Oxopalmitoyl-CoA (R03991, EC 2.3.1.16). Catalysed by acetyl-CoA acyltransferase: BI380_13585, BI380_17985, BI380_21255.
(5) Tetradecanoyl-CoA <=> trans-Tetradec-2-enoyl-CoA. Tetradecanoyl-CoA + FAD <=> trans-Tetradec-2-enoyl-CoA + FADH2 (R03990, EC 1.3.8.7, 1.3.8.8). Catalysed by acyl-CoA dehydrogenase: BI380_01280, BI380_02110, BI380_04560, BI380_08610, BI380_13570, BI380_22175, BI380_22745; long-chain-acyl-CoA dehydrogenase: BI380_21245, BI380_31570.
(6) trans-Tetradec-2-enoyl-CoA <=> (S)-3-Hydroxytetradecanoyl-CoA. (S)-3-Hydroxytetradecanoyl-CoA <=> trans-Tetradec-2-enoyl-CoA + H2O (R04740, EC 4.2.1.17). Catalysed by enoyl-CoA hydratase: BI380_16785.
(7) (S)-3-Hydroxytetradecanoyl-CoA <=> 3-Oxotetradecanoyl-CoA. (S)-3-Hydroxytetradecanoyl-CoA + NAD+ <=> 3-Oxotetradecanoyl-CoA + NADH (R04739, EC 1.1.1.35). Catalysed by 3-hydroxyacyl-CoA dehydrogenase: BI380_02260, BI380_17730, BI380_17990, BI380_30460.
(8) 3-Oxotetradecanoyl-CoA <=> Lauroyl-CoA + Acetyl-CoA. Lauroyl-CoA + Acetyl-CoA <=> CoA + 3-Oxotetradecanoyl-CoA (R03858, EC 2.3.1.16). Catalysed by acetyl-CoA acyltransferase: BI380_13585, BI380_17985, BI380_21255.
(9) Lauroyl-CoA <=> 2-trans-Dodecenoyl-CoA. Lauroyl-CoA + FAD <=> 2-trans-Dodecenoyl-CoA + FADH2 (R03857, EC 1.3.8.7, 1.3.8.8). Catalysed by acyl-CoA dehydrogenase: BI380_01280, BI380_02110, BI380_04560, BI380_08610, BI380_13570, BI380_22175, BI380_22745; long-chain-acyl-CoA dehydrogenase: BI380_21245, BI380_31570.
(10) 2-trans-Dodecenoyl-CoA <=> (S)-3-Hydroxydodecanoyl-CoA. (S)-3-Hydroxydodecanoyl-CoA <=> 2-trans-Dodecenoyl-CoA + H2O (R04170, EC 4.2.1.17). Catalysed by enoyl-CoA hydratase: BI380_16785.
(11) (S)-3-Hydroxydodecanoyl-CoA <=> 3-Oxododecanoyl-CoA. (S)-3-Hydroxydodecanoyl-CoA + NAD+ <=> 3-Oxododecanoyl-CoA + NADH + H+ (R04741, EC 1.1.1.35). Catalysed by 3-hydroxyacyl-CoA dehydrogenase: BI380_02260, BI380_17730, BI380_17990, BI380_30460.
(12) 3-Oxododecanoyl-CoA <=> Decanoyl-CoA + Acetyl-CoA. Decanoyl-CoA + Acetyl-CoA <=> CoA + 3-Oxododecanoyl-CoA (R04742, EC 2.3.1.16). Catalysed by acetyl-CoA acyltransferase: BI380_13585, BI380_17985, BI380_21255.
(13) Decanoyl-CoA <=> trans-Dec-2-enoyl-CoA. Decanoyl-CoA + FAD <=> trans-Dec-2-enoyl-CoA + FADH2 (R04754, EC 1.3.8.7, 1.3.8.8). Catalysed by acyl-CoA dehydrogenase: BI380_01280, BI380_02110, BI380_04560, BI380_08610, BI380_13570, BI380_22175, BI380_22745; long-chain-acyl-CoA dehydrogenase: BI380_21245, BI380_31570.
(14) trans-Dec-2-enoyl-CoA <=> (S)-Hydroxydecanoyl-CoA. (S)-Hydroxydecanoyl-CoA <=> trans-Dec-2-enoyl-CoA + H2O (R04744, EC 4.2.1.17). Catalysed by enoyl-CoA hydratase: BI380_16785.
(15) (S)-Hydroxydecanoyl-CoA <=> 3-Oxodecanoyl-CoA. (S)-Hydroxydecanoyl-CoA + NAD+ <=> 3-Oxodecanoyl-CoA + NADH + H+ (R04743, EC 1.1.1.35). Catalysed by 3-hydroxyacyl-CoA dehydrogenase: BI380_02260, BI380_17730, BI380_17990, BI380_30460.
(16) 3-Oxodecanoyl-CoA <=> Octanoyl-CoA + Acetyl-CoA. Octanoyl-CoA + Acetyl-CoA <=> CoA + 3-Oxodecanoyl-CoA (R03778, EC 2.3.1.16). Catalysed by acetyl-CoA acyltransferase: BI380_13585, BI380_17985, BI380_21255.
(17) Octanoyl-CoA <=> trans-Oct-2-enoyl-CoA. Octanoyl-CoA + FAD <=> trans-Oct-2-enoyl-CoA + FADH2 (R03777, EC 1.3.8.7, 1.3.8.8). Catalysed by acyl-CoA dehydrogenase: BI380_01280, BI380_02110, BI380_04560, BI380_08610, BI380_13570, BI380_22175, BI380_22745; long-chain-acyl-CoA dehydrogenase: BI380_21245, BI380_31570.
(18) trans-Oct-2-enoyl-CoA <=> (S)-3-Hydroxyoctanoyl-CoA. (S)-3-Hydroxyoctanoyl-CoA <=> trans-Oct-2-enoyl-CoA + H2O (R04746, EC 4.2.1.17). Catalysed by enoyl-CoA hydratase: BI380_16785.
(19) (S)-3-Hydroxyoctanoyl-CoA <=> 3-Oxooctanoyl-CoA. (S)-3-Hydroxyoctanoyl-CoA + NAD+ <=> 3-Oxooctanoyl-CoA + NADH + H+ (R04745, EC 1.1.1.35). Catalysed by 3-hydroxyacyl-CoA dehydrogenase: BI380_02260, BI380_17730, BI380_17990, BI380_30460.
(20) 3-Oxooctanoyl-CoA <=> Hexanoyl-CoA + Acetyl-CoA. Hexanoyl-CoA + Acetyl-CoA <=> CoA + 3-Oxooctanoyl-CoA (R04747, EC 2.3.1.16). Catalysed by acetyl-CoA acyltransferase: BI380_13585, BI380_17985, BI380_21255.
(21) Hexanoyl-CoA <=> trans-Hex-2-enoyl-CoA. Hexanoyl-CoA + FAD <=> trans-Hex-2-enoyl-CoA + FADH2 (R04751, EC 1.3.8.1, 1.3.8.7, 1.3.8.8). Catalysed by butyryl-CoA dehydrogenase: BI380_25015; acyl-CoA dehydrogenase: BI380_01280, BI380_02110, BI380_04560, BI380_08610, BI380_13570, BI380_22175, BI380_22745; long-chain-acyl-CoA dehydrogenase: BI380_21245, BI380_31570.
(22) trans-Hex-2-enoyl-CoA <=> (S)-Hydroxyhexanoyl-CoA. (S)-Hydroxyhexanoyl-CoA <=> trans-Hex-2-enoyl-CoA + H2O (R04749, EC 4.2.1.17). Catalysed by enoyl-CoA hydratase: BI380_16785.
(23) (S)-Hydroxyhexanoyl-CoA <=> 3-Oxohexanoyl-CoA. (S)-Hydroxyhexanoyl-CoA + NAD+ <=> 3-Oxohexanoyl-CoA + NADH + H+ (R04748, EC 1.1.1.35). Catalysed by 3-hydroxyacyl-CoA dehydrogenase: BI380_02260, BI380_17730, BI380_17990, BI380_30460.
(24) 3-Oxohexanoyl-CoA <=> Butanoyl-CoA + Acetyl-CoA. Acetyl-CoA + Butanoyl-CoA <=> CoA + 3-Oxohexanoyl-CoA (R01177, EC 2.3.1.16, 2.3.1.9). Catalysed by acetyl-CoA C-acetyltransferase: BI380_00710, BI380_02265, BI380_04250, BI380_17725, BI380_21885, BI380_22715, BI380_25000, BI380_30465, BI380_31620; acetyl-CoA acyltransferase: BI380_13585, BI380_17985, BI380_21255.
(25) Butanoyl-CoA <=> Crotonoyl-CoA. Butanoyl-CoA + FAD <=> FADH2 + Crotonoyl-CoA (R01175, EC 1.3.8.1, 1.3.8.7). Catalysed by butyryl-CoA dehydrogenase: BI380_25015; acyl-CoA dehydrogenase: BI380_01280, BI380_02110, BI380_04560, BI380_08610, BI380_13570, BI380_22175, BI380_22745.
(26) Crotonoyl-CoA <=> (S)-3-Hydroxybutanoyl-CoA. (S)-3-Hydroxybutanoyl-CoA <=> Crotonoyl-CoA + H2O (R03026, EC 4.2.1.150, 4.2.1.17). Catalysed by enoyl-CoA hydratase: BI380_16785; short-chain-enoyl-CoA hydratase: BI380_04975, BI380_07340, BI380_20695.
(27) (S)-3-Hydroxybutanoyl-CoA <=> Acetoacetyl-CoA. (S)-3-Hydroxybutanoyl-CoA + NAD+ <=> Acetoacetyl-CoA + NADH + H+ (R01975, EC 1.1.1.35). Catalysed by 3-hydroxyacyl-CoA dehydrogenase: BI380_02260, BI380_17730, BI380_17990, BI380_30460.
(28) Acetoacetyl-CoA <=> Acetyl-CoA. 2 Acetyl-CoA <=> CoA + Acetoacetyl-CoA (R00238, EC 2.3.1.16, 2.3.1.9). Catalysed by acetyl-CoA C-acetyltransferase: BI380_00710, BI380_02265, BI380_04250, BI380_17725, BI380_21885, BI380_22715, BI380_25000, BI380_30465, BI380_31620; acetyl-CoA acyltransferase: BI380_13585, BI380_17985, BI380_21255.

Reaction sequence 3 (genes listed for only part of it)
(1) GTP <=> Formamidopyrimidine nucleoside triphosphate. GTP + H2O <=> Formamidopyrimidine nucleoside triphosphate (R00428, EC 3.5.4.16). Catalysed by GTP cyclohydrolase IA: BI380_27875; GTP cyclohydrolase IB: BI380_04440.
(2) Formamidopyrimidine nucleoside triphosphate <=> 2,5-Diaminopyrimidine nucleoside triphosphate. Formamidopyrimidine nucleoside triphosphate + H2O <=> 2,5-Diaminopyrimidine nucleoside triphosphate + Formate (R05046, EC 3.5.4.16). Catalysed by GTP cyclohydrolase IA: BI380_27875; GTP cyclohydrolase IB: BI380_04440.
(3) 2,5-Diaminopyrimidine nucleoside triphosphate <=> 2,5-Diamino-6-(5'-triphosphoryl-3',4'-trihydroxy-2'-oxopentyl)-amino-4-oxopyrimidine (R05048, EC 3.5.4.16). Catalysed by GTP cyclohydrolase IA: BI380_27875; GTP cyclohydrolase IB: BI380_04440.
(4) 2,5-Diamino-6-(5'-triphosphoryl-3',4'-trihydroxy-2'-oxopentyl)-amino-4-oxopyrimidine <=> 7,8-Dihydroneopterin 3'-triphosphate. 7,8-Dihydroneopterin 3'-triphosphate + H2O <=> 2,5-Diamino-6-(5'-triphosphoryl-3',4'-trihydroxy-2'-oxopentyl)-amino-4-oxopyrimidine (R04639, EC 3.5.4.16). Catalysed by GTP cyclohydrolase IA: BI380_27875; GTP cyclohydrolase IB: BI380_04440.
(5) 7,8-Dihydroneopterin 3'-triphosphate <=> Dihydroneopterin phosphate. 7,8-Dihydroneopterin 3'-triphosphate + H2O <=> Dihydroneopterin phosphate + Diphosphate (R04638, EC 3.6.1.67). Catalysed by dihydroneopterin triphosphate diphosphatase: BI380_27865.
(6) Dihydroneopterin phosphate <=> 7,8-Dihydroneopterin. Reaction R04621. No gene is listed for this step.
  Alternative to steps 5-6: 7,8-Dihydroneopterin 3'-triphosphate <=> 7,8-Dihydroneopterin. 7,8-Dihydroneopterin 3'-triphosphate + 3 H2O <=> 7,8-Dihydroneopterin + 3 Orthophosphate (R04620, EC 3.1.3.1). Catalysed by alkaline phosphatase: BI380_27275, BI380_27280; alkaline phosphatase D: BI380_06185, BI380_30105.
(7) 7,8-Dihydroneopterin <=> 6-(Hydroxymethyl)-7,8-dihydropterin. 7,8-Dihydroneopterin <=> Glycolaldehyde + 6-(Hydroxymethyl)-7,8-dihydropterin (R03504, EC 4.1.2.25). Catalysed by 7,8-dihydroneopterin aldolase/epimerase/oxygenase: BI380_18395.
(8) 6-(Hydroxymethyl)-7,8-dihydropterin <=> 6-Hydroxymethyl-7,8-dihydropterin diphosphate. ATP + 6-(Hydroxymethyl)-7,8-dihydropterin <=> AMP + 6-Hydroxymethyl-7,8-dihydropterin diphosphate (R03503, EC 2.7.6.3). Catalysed by 2-amino-4-hydroxy-6-hydroxymethyldihydropteridine diphosphokinase: BI380_13280.
(9) From the product of step 7: 6-(Hydroxymethyl)-7,8-dihydropterin <=> Dihydropteroate. 6-(Hydroxymethyl)-7,8-dihydropterin + 4-Aminobenzoate <=> Dihydropteroate + H2O (R03066, EC 2.5.1.15). Catalysed by dihydropteroate synthase: BI380_31045.
(10) From the product of step 8: 6-Hydroxymethyl-7,8-dihydropterin diphosphate <=> Dihydropteroate. 6-Hydroxymethyl-7,8-dihydropterin diphosphate + 4-Aminobenzoate <=> Diphosphate + Dihydropteroate (R03067, EC 2.5.1.15). Catalysed by dihydropteroate synthase: BI380_31045.
(11) Dihydropteroate <=> Dihydrofolate. ATP + Dihydropteroate + L-Glutamate <=> ADP + Orthophosphate + Dihydrofolate (R02237, EC 6.3.2.12, 6.3.2.17). Catalysed by dihydrofolate synthase / folylpolyglutamate synthase: BI380_32060.
(12) Dihydrofolate <=> Tetrahydrofolate. Tetrahydrofolate + NAD+ <=> Dihydrofolate + NADH + H+ (R00936, EC 1.5.1.3). Catalysed by dihydrofolate reductase: BI380_30790. Alternatively: Tetrahydrofolate + NADP+ <=> Dihydrofolate + NADPH + H+ (R00939, EC 1.5.1.3). Catalysed by dihydrofolate reductase: BI380_30790.

Reaction sequence 4
(1) Acetyl-CoA + Oxaloacetate <=> Citrate. Citrate + CoA <=> Acetyl-CoA + H2O + Oxaloacetate (R00351, EC 2.3.3.1, 2.3.3.5). Catalysed by citrate synthase: BI380_12155, BI380_20710, BI380_31125; 2-methylcitrate synthase: BI380_25785.
(2) Citrate <=> Isocitrate. Citrate <=> cis-Aconitate + H2O (R01325, EC 4.2.1.3). Catalysed by aconitate hydratase: acnA (BI380_12075); aconitate hydratase 2 / 2-methylisocitrate dehydratase: BI380_12100. Then: Isocitrate <=> cis-Aconitate + H2O (R01900, EC 4.2.1.3). Catalysed by aconitate hydratase: acnA; aconitate hydratase 2 / 2-methylisocitrate dehydratase: BI380_12100. Alternatively: Citrate <=> Isocitrate (R01324, EC 4.2.1.3). Catalysed by aconitate hydratase: acnA; aconitate hydratase 2 / 2-methylisocitrate dehydratase: BI380_12100.
(3) Isocitrate <=> 2-Oxoglutarate. Isocitrate + NADP+ <=> Oxalosuccinate + NADPH + H+ (R01899, EC 1.1.1.42). Catalysed by isocitrate dehydrogenase: BI380_04415, BI380_04495. Then: Oxalosuccinate <=> 2-Oxoglutarate + CO2 (R00268, EC 1.1.1.42). Catalysed by isocitrate dehydrogenase: BI380_04415, BI380_04495. Alternatively: Isocitrate + NADP+ <=> 2-Oxoglutarate + CO2 + NADPH + H+ (R00267, EC 1.1.1.42). Catalysed by isocitrate dehydrogenase: BI380_04415, BI380_04495.
(4) 2-Oxoglutarate + Enzyme N6-(lipoyl)lysine => [Dihydrolipoyllysine-residue succinyltransferase] S-succinyldihydrolipoyllysine. 2-Oxoglutarate + Thiamin diphosphate <=> 3-Carboxy-1-hydroxypropyl-ThPP + CO2 (R00621, EC 1.2.4.2). Catalysed by 2-oxoglutarate dehydrogenase E1 component: BI380_03450. Then: 3-Carboxy-1-hydroxypropyl-ThPP + Enzyme N6-(lipoyl)lysine <=> [Dihydrolipoyllysine-residue succinyltransferase] S-succinyldihydrolipoyllysine + Thiamin diphosphate (R03316, EC 1.2.4.2). Catalysed by 2-oxoglutarate dehydrogenase E1 component: BI380_03450. Alternatively: 2-Oxoglutarate + Enzyme N6-(lipoyl)lysine <=> [Dihydrolipoyllysine-residue succinyltransferase] S-succinyldihydrolipoyllysine + CO2 (R01700, EC 1.2.4.2). Catalysed by 2-oxoglutarate dehydrogenase E1 component: BI380_03450.
(5) [Dihydrolipoyllysine-residue succinyltransferase] S-succinyldihydrolipoyllysine => Succinyl-CoA + Enzyme N6-(dihydrolipoyl)lysine. Succinyl-CoA + Enzyme N6-(dihydrolipoyl)lysine <=> CoA + [Dihydrolipoyllysine-residue succinyltransferase] S-succinyldihydrolipoyllysine (R02570, EC 2.3.1.61). Catalysed by 2-oxoglutarate dehydrogenase E2 component (dihydrolipoamide succinyltransferase): BI380_03455.
(6) Enzyme N6-(dihydrolipoyl)lysine <=> Enzyme N6-(lipoyl)lysine. Enzyme N6-(dihydrolipoyl)lysine + NAD+ <=> Enzyme N6-(lipoyl)lysine + NADH + H+ (R07618, EC 1.8.1.4). Catalysed by dihydrolipoyl dehydrogenase: BI380_03460, BI380_05885, BI380_06100.
(7) Succinyl-CoA <=> Succinate. ATP + Succinate + CoA <=> ADP + Orthophosphate + Succinyl-CoA (R00405, EC 6.2.1.5). Catalysed by succinyl-CoA synthetase alpha subunit: BI380_20330; succinyl-CoA synthetase beta subunit: BI380_20325. Alternatively: Succinyl-CoA + Acetate <=> Acetyl-CoA + Succinate (R10343, EC 2.8.3.18). Catalysed by succinyl-CoA:acetate CoA-transferase: BI380_22155.
(8) Succinate <=> Fumarate. Quinone + Succinate <=> Hydroquinone + Fumarate (R02164, EC 1.3.5.1). Catalysed by succinate dehydrogenase flavoprotein subunit: BI380_12140; succinate dehydrogenase iron-sulfur subunit: BI380_12145; succinate dehydrogenase cytochrome b subunit: BI380_12130; succinate dehydrogenase membrane anchor subunit: BI380_12135.
(9) Fumarate <=> (S)-Malate. (S)-Malate <=> Fumarate + H2O (R01082, EC 4.2.1.2). Catalysed by fumarate hydratase, class I: BI380_09995; fumarate hydratase, class II: BI380_09990, fumC (BI380_17250).
(10) (S)-Malate <=> Oxaloacetate. (S)-Malate + NAD+ <=> Oxaloacetate + NADH + H+ (R00342, EC 1.1.1.37). Catalysed by malate dehydrogenase: BI380_12120.

Reaction sequence 5
(1) 5-Phospho-alpha-D-ribose 1-diphosphate + L-Glutamine <=> 5-Phosphoribosylamine. 5-Phosphoribosylamine + Diphosphate + L-Glutamate <=> L-Glutamine + 5-Phospho-alpha-D-ribose 1-diphosphate + H2O (R01072, EC 2.4.2.14). Catalysed by amidophosphoribosyltransferase: BI380_32075.
(2) 5-Phosphoribosylamine <=> 5'-Phosphoribosylglycinamide. ATP + 5-Phosphoribosylamine + Glycine <=> ADP + Orthophosphate + 5'-Phosphoribosylglycinamide (R04144, EC 6.3.4.13). Catalysed by phosphoribosylamine---glycine ligase: BI380_03595.
(3) 5'-Phosphoribosylglycinamide <=> 5'-Phosphoribosyl-N-formylglycinamide. 10-Formyltetrahydrofolate + 5'-Phosphoribosylglycinamide <=> Tetrahydrofolate + 5'-Phosphoribosyl-N-formylglycinamide (R04325, EC 2.1.2.2). Catalysed by phosphoribosylglycinamide formyltransferase 1: BI380_28315. Alternatively: Formate + ATP + 5'-Phosphoribosylglycinamide <=> ADP + Orthophosphate + 5'-Phosphoribosyl-N-formylglycinamide (R06974, EC 6.3.1.21). Catalysed by phosphoribosylglycinamide formyltransferase 2: BI380_29005.
(4) 5'-Phosphoribosyl-N-formylglycinamide <=> 2-(Formamido)-N1-(5'-phosphoribosyl)acetamidine. ATP + 5'-Phosphoribosyl-N-formylglycinamide + L-Glutamine + H2O <=> ADP + Orthophosphate + 2-(Formamido)-N1-(5'-phosphoribosyl)acetamidine + L-Glutamate (R04463, EC 6.3.5.3). Catalysed by phosphoribosylformylglycinamidine synthase: BI380_31430.
(5) 2-(Formamido)-N1-(5'-phosphoribosyl)acetamidine <=> Aminoimidazole ribotide. ATP + 2-(Formamido)-N1-(5'-phosphoribosyl)acetamidine <=> ADP + Orthophosphate + Aminoimidazole ribotide (R04208, EC 6.3.3.1). Catalysed by phosphoribosylformylglycinamidine cyclo-ligase: BI380_13300.
(6) Aminoimidazole ribotide <=> 5-Carboxyamino-1-(5-phospho-D-ribosyl)imidazole. ATP + Aminoimidazole ribotide + HCO3- <=> ADP + Orthophosphate + 5-Carboxyamino-1-(5-phospho-D-ribosyl)imidazole (R07404, EC 6.3.4.18). Catalysed by 5-(carboxyamino)imidazole ribonucleotide synthase: BI380_19750.
(7) 5-Carboxyamino-1-(5-phospho-D-ribosyl)imidazole <=> 1-(5-Phospho-D-ribosyl)-5-amino-4-imidazolecarboxylate (R07405, EC 5.4.99.18). Catalysed by 5-(carboxyamino)imidazole ribonucleotide mutase: BI380_19745.
(8) 1-(5-Phospho-D-ribosyl)-5-amino-4-imidazolecarboxylate <=> 1-(5'-Phosphoribosyl)-5-amino-4-(N-succinocarboxamide)-imidazole. ATP + 1-(5-Phospho-D-ribosyl)-5-amino-4-imidazolecarboxylate + L-Aspartate <=> ADP + Orthophosphate + 1-(5'-Phosphoribosyl)-5-amino-4-(N-succinocarboxamide)-imidazole (R04591, EC 6.3.2.6). Catalysed by phosphoribosylaminoimidazole-succinocarboxamide synthase: BI380_19700.
(9) 1-(5'-Phosphoribosyl)-5-amino-4-(N-succinocarboxamide)-imidazole <=> 1-(5'-Phosphoribosyl)-5-amino-4-imidazolecarboxamide. 1-(5'-Phosphoribosyl)-5-amino-4-(N-succinocarboxamide)-imidazole <=> Fumarate + 1-(5'-Phosphoribosyl)-5-amino-4-imidazolecarboxamide (R04559, EC 4.3.2.2). Catalysed by adenylosuccinate lyase: BI380_20430.
(10) 1-(5'-Phosphoribosyl)-5-amino-4-imidazolecarboxamide <=> 1-(5'-Phosphoribosyl)-5-formamido-4-imidazolecarboxamide. 10-Formyltetrahydrofolate + 1-(5'-Phosphoribosyl)-5-amino-4-imidazolecarboxamide <=> Tetrahydrofolate + 1-(5'-Phosphoribosyl)-5-formamido-4-imidazolecarboxamide (R04560, EC 2.1.2.3). Catalysed by phosphoribosylaminoimidazolecarboxamide formyltransferase / IMP cyclohydrolase: BI380_16550.

This pathway is Metabolic pathways - Delftia tsuruhatensis.
KEGG pathway dts01100
Class: Pathway map
